iCBI665 (TrinhLab/ctherm-gem): Histidine metabolism
Organism: an organism or community that the file does not name
11 reactions and 13 genes.
The model file names no subsystems; reactions are grouped by the subsystem or pathway that their identifiers have in BiGG, VMH, KEGG or MetaCyc, so a group may be only a fragment of its pathway.

reaction | equation | compartment | EC | gene rule | PMID
PRPPS: ATP D ribose 5 phosphate diphosphotransferase | ATP + ribose 5 phosphate => AMP + H plus + PRPP | cytosol_0 | 2.7.6.1 | CLO1313_RS01115_CDS_1 | -
PRMICI: N 5 Phospho D ribosylformimino 5 amino 1 5 phospho D ribosyl 4 imidazolecarboxamide ketol isomerase | H plus + phosphoribosylformiminoaicar phosphate => phosphoribulosylformimino AICAR phosphate | cytosol_0 | 5.3.1.16 | CLO1313_RS02160_CDS_1 | -
IG3PS: R04558 | L Glutamine + phosphoribulosylformimino AICAR phosphate => AICAR + D erythro imidazol glycerol phosphate + L Glutamate + 2 H plus | cytosol_0 | 2.4.2.-, 4.1.3.-, 4.3.2. | CLO1313_RS02165_CDS_1 or CLO1313_RS02155_CDS_1 | -
IGPDH: D erythro 1 Imidazol 4 ylglycerol 3 phosphate hydro lyase | D erythro imidazol glycerol phosphate => H2O + imidazole acetol phosphate | cytosol_0 | 4.2.1.19 | CLO1313_RS02145_CDS_1 | -
HSTPT: 5 Amino 2 oxopentanoate 2 oxoglutarate aminotransferase | L Glutamate + imidazole acetol phosphate => 2 Oxoglutarate + L histidinol phosphate | cytosol_0 | 2.6.1.9 | CLO1313_RS02140_CDS_1 or CLO1313_RS08165_CDS_1 | -
HISTP: L Histidinol phosphate phosphohydrolase | H2O + L histidinol phosphate => L Histidinol + Phosphate | cytosol_0 | 3.1.3.15 | CLO1313_RS07575_CDS_1 | -
HISDC: L histidine carboxy lyase histamine forming | H plus + L Histidine => CO2 + Histamine | cytosol_0 | 4.1.1.22, 4.1.1.28 | CLO1313_RS02950_CDS_1 | -
ATPPRT: 1 5 phospho D ribosyl ATP diphosphate phospho alpha D ribosyl transferase | ATP + PRPP => H plus + PPi + Phosphoribosyl ATP | cytosol_0 | 2.4.2.17 | CLO1313_RS02125_CDS_1 or CLO1313_RS02130_CDS_1 | -
PRATPP: Phosphoribosyl ATP pyrophosphohydrolase | H2O + Phosphoribosyl ATP => 2 H plus + PPi + Phosphoribosyl AMP | cytosol_0 | 3.6.1.31 | CLO1313_RS02170_CDS_1 | -
PRAMPC: 1 5 phospho D ribosyl AMP 1 6 hydrolase | H2O + Phosphoribosyl AMP => phosphoribosylformiminoaicar phosphate | cytosol_0 | 3.5.4.19 | CLO1313_RS02170_CDS_1 | -
IMACTD: Imidazole acetaldehyde NAD plus oxidoreductase | H2O + Imidazole acetaldehyde + NAD => 2 H plus + 4 Imidazoleacetate + NADH | cytosol_0 | 1.2.1.3 | CLO1313_RS14795_CDS_1 | -